Tropane, piperidine and pyridine alkaloid biosynthesis in Ketogulonicigenium vulgare (strain Y25)
Subsystem of Path2Models BMID000000141904, a genome-scale metabolic model of Ketogulonicigenium vulgare (strain Y25). It holds 2 reactions and 10 genes.
The model assigns no subsystems; reactions are grouped by the KEGG pathway of their KEGG reaction, so a group may be only a fragment of its pathway. Arrows are two-way because the pipeline did not curate directions.

1. L-Phenylalanine:2-oxoglutarate aminotransferase, EC 2.6.1.1, 2.6.1.24, 2.6.1.42, 2.6.1.5, 2.6.1.57, 2.6.1.58, 2.6.1.60, 2.6.1.7, 2.6.1.9
   2-oxoglutarate + L-phenylalanine <-> keto-phenylpyruvate + L-glutamate  (intracellular)
   Genes: EIO_0503 or EIO_0914 or EIO_2209 or EIO_1187 or EIO_1890 or MetaCyc_GHQW_1108_MONOMER or MetaCyc_GHQW_1187_MONOMER or MetaCyc_GHQW_1890_MONOMER or MetaCyc_GHQW_503_MONOMER or MetaCyc_GHQW_1794_MONOMER

2. L-phenylalanine:pyruvate aminotransferase, EC 2.6.1.58
   pyruvate + L-phenylalanine <-> keto-phenylpyruvate + L-alanine zwitterion  (intracellular)
   Genes: EIO_0503 or EIO_0914 or EIO_1187 or EIO_1890 or EIO_2209